A KEGG organism pathway
Organism: Candidate division SR1 bacterium RAAC1_SR1_1 (Prokaryotes > Bacteria > Bacteria incertae sedis > unclassified Absconditabacteria)
Genes are placed on KEGG's reference pathway by orthology. The organism may not use every step.
Only part of this genome's gene assignments is listed here.

## Reactions
dTDP-4-oxo-6-deoxy-D-glucose <=> dTDP-4-dehydro-beta-L-rhamnose (R06514, EC 5.1.3.13). Catalysed by dTDP-4-dehydrorhamnose 3,5-epimerase: P148_SR1C001G0648.

This pathway is Streptomycin biosynthesis - Candidate division SR1 bacterium RAAC1_SR1_1.
KEGG pathway srb00521
Class: Metabolism > Biosynthesis of other secondary metabolites
